One subsystem of Eggerthella lenta DSM 2243 (maitevs/proyecto_redes), a genome-scale metabolic model of Eggerthella lenta DSM 2243: 11 reactions and 8 genes.
The model file names no subsystems; reactions are grouped by the subsystem or pathway that their identifiers have in BiGG, VMH, KEGG or MetaCyc, so a group may be only a fragment of its pathway.

reaction | equation | compartment | EC | gene rule | PMID
TetrahydrofolateL-glutamate gamma-ligase (ADP-forming) | ATP-energy + L-glutamate + 5,6,7,8-Tetrahydrofolate → ADP + Proton + Hydrogenphosphate + Tetrahydrofolyl-[Glu](2) | cytosol | 6.3.2.17 | 479437.5.2854_11_19.peg | -
5-Formethyltetrahydrofolate Cyclo-Ligase | 5-formyltetrahydrofolate(2-) + ATP-energy → ADP + 5,10-Methenyltetrahydrofolate + Hydrogenphosphate | cytosol | 6.3.3.2 | g.1738.peg.802 | -
Methenyltetrahydrofolate Cyclohydrolase | Water + 5,10-Methenyltetrahydrofolate ⇌ 10-Formyltetrahydrofolate + Proton | cytosol | 1.5.1.15, 3.5.4.9 | (g.1738.peg.3002 and g.1738.peg.3002) or g.1738.peg.3084 | -
Folylpolyglutamate Synthetase (10Fthf) | 10-Formyltetrahydrofolate + ATP-energy + 4 L-glutamate → 10-formyltetrahydrofolate-[Glu](5) + ADP + Proton + 3 Water + Hydrogenphosphate | cytosol | - | g.1738.peg.3101 and g.1738.peg.3101 | -
Methylenetetrahydrofolate Dehydrogenase (NADP) | 5,10-Methylenetetrahydrofolate + Nicotinamide adenine dinucleotide phosphate ⇌ 5,10-Methenyltetrahydrofolate + Nicotinamide adenine dinucleotide phosphate - reduced | cytosol | 1.5.1.5 | g.1738.peg.3002 and g.1738.peg.3002 | -
Formiminotetrahydrofolate Cyclodeaminase (Ec 4.3.1.4) | 5-Formiminotetrahydrofolate + 2 Proton ⇌ 5,10-Methenyltetrahydrofolate + Ammonium | cytosol | - | g.1738.peg.3041 | -
2-amino-4-hydroxy-6-hydroxymethyldihydropteridine diphosphokinase | 2-Amino-4-hydroxy-6-hydroxymethyl-7,8-dihydropteridine + ATP-energy → 2-Amino-4-hydroxy-6-hydroxymethyl-7,8-dihydropteridine diphosphate + AMP + Proton | cytosol | - | 479437.5.2974.peg | -
Dihydropteroate synthase | 2-Amino-4-hydroxy-6-hydroxymethyl-7,8-dihydropteridine diphosphate + 4-Aminobenzoate → Dihydropteroate + Diphosphate | cytosol | 2.5.1.15 | 479437.5.2974.peg | -
Formate-Tetrahydrofolate Ligase | ATP-energy + Formate + 5,6,7,8-Tetrahydrofolate → 10-Formyltetrahydrofolate + ADP + Hydrogenphosphate | cytosol | - | g.1738.peg.3084 | -
Meso-diaminopimelate D-dehydrogenase | Meso-2,6-Diaminoheptanedioate + Water + Nicotinamide adenine dinucleotide phosphate ⇌ Proton + L-2-Amino-6-oxopimelate + Nicotinamide adenine dinucleotide phosphate - reduced + Ammonium | cytosol | - | 479437.5.293.peg | -
Tetrahydrofolate NAD oxidoreductase | 2 Nicotinamide adenine dinucleotide + 5,6,7,8-Tetrahydrofolate ⇌ Folate + Proton + 2 Nicotinamide adenine dinucleotide - reduced | cytosol | - | - | -

Subsystem: Folate Metabolism